A KEGG organism pathway
Organism: Styela clava (leathery sea squirt) (Eukaryotes > Animals > other Chordates > Tunicates)
Derived from the reference map by orthology, which does not show that the pathway is active here.

Reactions
epsilon-Caprolactone => 6-Hydroxyhexanoic acid. epsilon-Caprolactone + H2O <=> 6-Hydroxyhexanoic acid (R03751, EC 3.1.1.17). Catalysed by gluconolactonase: 120340668, 120340973.
6-Hydroxyhexanoic acid => Adipate semialdehyde. 6-Hydroxyhexanoic acid + NADP+ <=> Adipate semialdehyde + NADPH + H+ (R05231, EC 1.1.1.2). Catalysed by alcohol dehydrogenase (NADP+): 120339329.
1-Hydroxymethylnaphthalene => 1-Naphthaldehyde. 1-Hydroxymethylnaphthalene + NAD+ <=> 1-Naphthaldehyde + NADH + H+ (R06917, EC 1.1.1.1). Catalysed by S-(hydroxymethyl)glutathione dehydrogenase / alcohol dehydrogenase: 120327724; alcohol dehydrogenase, propanol-preferring: 120331901, 120331948.
(2-Naphthyl)methanol => 2-Naphthaldehyde. (2-Naphthyl)methanol + NAD+ <=> 2-Naphthaldehyde + NADH + H+ (R06927, EC 1.1.1.1). Catalysed by S-(hydroxymethyl)glutathione dehydrogenase / alcohol dehydrogenase: 120327724; alcohol dehydrogenase, propanol-preferring: 120331901, 120331948.

This pathway is Degradation of aromatic compounds - Styela clava (leathery sea squirt).
KEGG pathway sclv01220
Class: Pathway map

Microorganisms are known to be capable of degrading diverse chemical substances including man-made chemicals in the environment that are mostly aromatic compounds. This diagram illustrates combination patterns of reaction modules for biodegradation of aromatic compounds, consisting of three main types of ring dihydroxylation modules, followed by meta- or ortho-cleavage modules, together with an optional preprocessing module for converting methyl group to carboxyl group on the aromatic ring.
